One subsystem of TRUNC_070 (petemeng/metagenomics-best-practices), a genome-scale metabolic model of an organism or community that the file does not name: 6 reactions and 1 gene.

reaction | equation | compartment | EC | gene rule | PMID
alanine racemase | L-Alanine <=> D-Alanine | cytosol | 5.1.1.10, 5.1.1.1 | TRUNC_070__k141_50134_106 | -
glutamine racemase | L-Glutamine <=> D-Glutamine | cytosol | 5.1.1.10, 5.1.1.1 | TRUNC_070__k141_50134_106 | -
serine racemase | L-Serine <=> D-Serine | cytosol | 5.1.1.10, 5.1.1.1 | TRUNC_070__k141_50134_106 | -
ornithine racemase | Ornithine <=> D-Ornithine | cytosol | 5.1.1.10, 5.1.1.1 | TRUNC_070__k141_50134_106 | -
2-Amino-3-mercaptopropionic acid racemase | L-Cysteine <=> D-Cysteine | cytosol | 5.1.1.10, 5.1.1.1 | TRUNC_070__k141_50134_106 | -
amino-acid racemase | L-Amino acid <=> D-Amino acid | cytosol | 5.1.1.10, 5.1.1.1 | TRUNC_070__k141_50134_106 | -

Subsystem: L-alanine degradation I